iCTH754 (maranasgroup/iCTH669): Fructose and mannose metabolism
Organism: an organism or community that the file does not name
7 reactions and 9 genes.
The model file names no subsystems; reactions are grouped by the subsystem or pathway that their identifiers have in BiGG, VMH, KEGG or MetaCyc, so a group may be only a fragment of its pathway.

- NAD_c + Sorbitol_c -> D Fructose c + H plus c + NADH_c in the cytosol. D sorbitol dehydrogenase  D fructose producing (EC 1.1.1.14, 1.1.1.15), encoded by CLO1313_RS09270_CDS_1 [CLO1313_RS09270] or CLO1313_RS00395_CDS_1 [CLO1313_RS00395].
- ATP_c + D Fructose c -> ADP_c + D-Fructose 1-phosphate + H plus c in the cytosol. ketoexokinase (D-fructose:ATP) (EC 2.7.1.3), encoded by GenBank_Carbohydrate_kinase_FGGY__like_protein or GenBank_transcriptional_activator_Baf_family.
- D-Fructose 1-phosphate -> Glycerone phosphate c + D Glyceraldehyde c in the cytosol. D-Fructose 1-phosphate D-glyceraldehyde-3-phosphate-lyase (EC 4.1.2.13), encoded by GenBank_fructose__1_6__bisphosphate_aldolase_class_II.
- GDP L fucose c + NADP_c <-> GDP 4 dehydro D rhamnose c + H plus c + NADPH_c in the cytosol. GDP-L-fucose synthase (EC 1.1.1.271), no gene assigned.
- GTP_c + D Mannose1 phosphate c -> GDP mannose c + PPi_c in the cytosol. Mannose 1 phosphate guanylyltransferase (EC 2.7.7.13), encoded by CLO1313_RS05760_CDS_1 [CLO1313_RS05760] or CLO1313_RS13370_CDS_1 [CLO1313_RS13370] or CLO1313_RS03450_CDS_1 [CLO1313_RS03450].
- D mannose 6 phosphate c <-> D fructose 6 phosphate c in the cytosol. D-mannose-6-phosphate aldose-ketose-isomerase (EC 5.3.1.8), encoded by CLO1313_RS03465_CDS_1 [CLO1313_RS03465].
- L Fuculose1 phosphate c + GTP_c -> GDP L fucose c + PPi_c in the cytosol. Fucose-1-phosphate guanylyltransferase (EC 2.7.7.30), no gene assigned.

Genes: GenBank_Carbohydrate_kinase_FGGY__like_protein, GenBank_transcriptional_activator_Baf_family, GenBank_fructose__1_6__bisphosphate_aldolase_class_II, CLO1313_RS09270_CDS_1, CLO1313_RS00395_CDS_1, CLO1313_RS05760_CDS_1, CLO1313_RS13370_CDS_1, CLO1313_RS03450_CDS_1, CLO1313_RS03465_CDS_1